iRH830_blood.smbl (St659/SodalisFBAEvolution): Inorganic Ion Transport and Metabolism
Organism: an organism or community that the file does not name
20 reactions.
The model file names no subsystems; reactions are grouped by the subsystem or pathway that their identifiers have in BiGG, VMH, KEGG or MetaCyc, so a group may be only a fragment of its pathway.

1. Calcium / sodium antiporter (1:1)
   Calcium [cytosol] + Sodium [periplasm] <=> Calcium [periplasm] + Sodium [cytosol]

2. Chloride transport out via proton antiport (2:1) (periplasm)
   2 Chloride [periplasm] + H+ [cytosol] => 2 Chloride [cytosol] + H+ [periplasm]

3. Copper (Cu +1) ABC transporter (periplasm), EC 3.6.3.54
   ATP C10H12N5O13P3 [cytosol] + Cu+ [cytosol] + H2O [cytosol] => ADP C10H12N5O10P2 [cytosol] + Cu+ [periplasm] + H+ [cytosol] + Phosphate [cytosol]

4. Iron (II) transport via ABC system (periplasm)
   ATP C10H12N5O13P3 [cytosol] + Fe2+ [periplasm] + H2O [cytosol] => ADP C10H12N5O10P2 [cytosol] + Fe2+ [cytosol] + H+ [cytosol] + Phosphate [cytosol]

5. Enterochelin transport (secretion periplasm)
   Enterochelin [periplasm] + H+ [periplasm] => Enterochelin [extracellular space] + H+ [cytosol]

6. Potassium transport out via proton antiport (periplasm)
   H+ [periplasm] + Potassium [cytosol] => H+ [cytosol] + Potassium [periplasm]

7. Magnesium (Mg+2) ABC transporter (ubtake, periplasm), EC 3.6.3.2
   ATP C10H12N5O13P3 [cytosol] + H2O [cytosol] + Magnesium [periplasm] => ADP C10H12N5O10P2 [cytosol] + H+ [cytosol] + Magnesium [cytosol] + Phosphate [cytosol]

8. Molybdate transport via ABC system (periplasm), EC 3.6.3.29
   ATP C10H12N5O13P3 [cytosol] + H2O [cytosol] + Molybdate [periplasm] => ADP C10H12N5O10P2 [cytosol] + H+ [cytosol] + Molybdate [cytosol] + Phosphate [cytosol]

9. Sodium proton antiporter (H:NA is 2) (periplasm)
   2 H+ [periplasm] + Sodium [cytosol] => 2 H+ [cytosol] + Sodium [periplasm]

10. Sodium transport out via proton antiport (cytoplasm to periplasm)
   H+ [periplasm] + Sodium [cytosol] => H+ [cytosol] + Sodium [periplasm]

11. Nickel (+2) transport in via permease (no H+)
   Nickel [periplasm] => Nickel [cytosol]

12. Selenate transport via proton symport (periplasm)
   2 H+ [periplasm] + Selenate [periplasm] => 2 H+ [cytosol] + Selenate [cytosol]

13. Selenite transport via proton symport (periplasm)
   H+ [periplasm] + Selenite [periplasm] => H+ [cytosol] + Selenite [cytosol]

14. Sulfate transport via ABC system (periplasm), EC 3.6.3.25
   ATP C10H12N5O13P3 [cytosol] + H2O [cytosol] + Sulfate [periplasm] => ADP C10H12N5O10P2 [cytosol] + H+ [cytosol] + Phosphate [cytosol] + Sulfate [cytosol]

15. Thiosulfate transport via ABC system (periplasm), EC 3.6.3.25
   ATP C10H12N5O13P3 [cytosol] + H2O [cytosol] + Thiosulfate [periplasm] => ADP C10H12N5O10P2 [cytosol] + H+ [cytosol] + Phosphate [cytosol] + Thiosulfate [cytosol]

16. Zinc (Zn+2) ABC transporter, efflux (periplasm), EC 3.6.3.5
   ATP C10H12N5O13P3 [cytosol] + H2O [cytosol] + Zinc [cytosol] => ADP C10H12N5O10P2 [cytosol] + H+ [cytosol] + Phosphate [cytosol] + Zinc [periplasm]

17. Zinc (Zn+2) transport out via proton antiport (periplasm)
   H+ [periplasm] + Zinc [cytosol] => H+ [cytosol] + Zinc [periplasm]

18. Cobalt (Co+2) ABC transporter (periplasm)
   ATP C10H12N5O13P3 [cytosol] + Co2+ [cytosol] + H2O [cytosol] => ADP C10H12N5O10P2 [cytosol] + Co2+ [periplasm] + H+ [cytosol] + Phosphate [cytosol]

19. Cobalt transport in via permease (no H+)
   Co2+ [periplasm] => Co2+ [cytosol]

20. Cobalt (Co+2) transport out via proton antiport (periplasm)
   Co2+ [cytosol] + H+ [periplasm] => Co2+ [periplasm] + H+ [cytosol]